Nicotinate and nicotinamide metabolism - Aggregatibacter actinomycetemcomitans NUM4039
KEGG pathway aacn00760
Organism: Aggregatibacter actinomycetemcomitans NUM4039 (Prokaryotes > Bacteria > other Gammaproteobacteria > Aggregatibacter)
Genes are placed on KEGG's reference pathway by orthology. The organism may not use every step.
Class: Metabolism > Metabolism of cofactors and vitamins

Reactions
* Nicotinate D-ribonucleotide <=> Deamino-NAD+. ATP + Nicotinate D-ribonucleotide <=> Diphosphate + Deamino-NAD+ (R03005, EC 2.7.7.1). Catalysed by HTH-type transcriptional regulator, transcriptional repressor of NAD biosynthesis genes: AANUM_0468.
* Nicotinate D-ribonucleotide => Nicotinate D-ribonucleoside. Nicotinate D-ribonucleotide + H2O <=> Nicotinate D-ribonucleoside + Orthophosphate (R03346, EC 3.1.3.5). Catalysed by 5'/3'-nucleotidase: AANUM_0921; 5'-nucleotidase / UDP-sugar diphosphatase: AANUM_0251.
* Nicotinate D-ribonucleoside <=> Nicotinate. Nicotinate D-ribonucleoside + Orthophosphate <=> Nicotinate + alpha-D-Ribose 1-phosphate + H+ (R02295, EC 2.4.2.1). Catalysed by purine-nucleoside phosphorylase: AANUM_0187.
* Deamino-NAD+ => Nicotinate D-ribonucleotide. Deamino-NAD+ + H2O <=> AMP + Nicotinate D-ribonucleotide (R03004, EC 3.6.1.22, 3.6.1.9). Catalysed by NAD+ diphosphatase: AANUM_0718; nucleoside triphosphate diphosphatase: AANUM_0745.
* NAD+ => Nicotinamide D-ribonucleotide. NAD+ + H2O <=> AMP + Nicotinamide D-ribonucleotide (R00103, EC 3.6.1.22, 3.6.1.9). Catalysed by NAD+ diphosphatase: AANUM_0718; nucleoside triphosphate diphosphatase: AANUM_0745.
* Nicotinamide D-ribonucleotide <=> NAD+. ATP + Nicotinamide D-ribonucleotide <=> Diphosphate + NAD+ (R00137, EC 2.7.7.1). Catalysed by HTH-type transcriptional regulator, transcriptional repressor of NAD biosynthesis genes: AANUM_0468.
* NAD+ => NADP+. ATP + NAD+ <=> ADP + NADP+ (R00104, EC 2.7.1.23). Catalysed by NAD+ kinase: ppnK (AANUM_0955).
* NAD+ => Nicotinamide. NAD+ + Histone N6-acetyl-L-lysine + H2O <=> Nicotinamide + Histone-L-lysine + O-Acetyl-ADP-ribose + H+ (R10633, EC 2.3.1.286). Catalysed by NAD-dependent protein deacetylase/lipoamidase: AANUM_2257.
* NAD+ => Nicotinamide. NAD+ + Protein N6-acetyl-L-lysine + H2O <=> Nicotinamide + Protein lysine + O-Acetyl-ADP-ribose + H+ (R10634, EC 2.3.1.286). Catalysed by NAD-dependent protein deacetylase/lipoamidase: AANUM_2257.
* NAD+ <=> NADP+. NADPH + NAD+ + H+ <=> NADP+ + NADH + H+ (R13176, EC 7.1.1.1). Catalysed by proton-translocating NAD(P)+ transhydrogenase subunit alpha: AANUM_2050; proton-translocating NAD(P)+ transhydrogenase subunit beta: AANUM_2049.
* Nicotinamide D-ribonucleotide <=> Nicotinamide. Nicotinamide D-ribonucleotide + Diphosphate <=> Nicotinamide + 5-Phospho-alpha-D-ribose 1-diphosphate (R01271, EC 2.4.2.12). Catalysed by nicotinamide phosphoribosyltransferase: AANUM_2319.
* Nicotinamide D-ribonucleotide => Nicotinamide-beta-riboside. Nicotinamide D-ribonucleotide + H2O <=> Nicotinamide-beta-riboside + Orthophosphate (R02323, EC 3.1.3.5). Catalysed by 5'/3'-nucleotidase: AANUM_0921; 5'-nucleotidase / UDP-sugar diphosphatase: AANUM_0251.
* Nicotinamide-beta-riboside <=> Nicotinamide. Nicotinamide-beta-riboside + Orthophosphate <=> Nicotinamide + alpha-D-Ribose 1-phosphate (R02294, EC 2.4.2.1). Catalysed by purine-nucleoside phosphorylase: AANUM_0187.
* Nicotinamide-beta-riboside => Nicotinamide D-ribonucleotide. ATP + Nicotinamide-beta-riboside <=> ADP + Nicotinamide D-ribonucleotide (R02324, EC 2.7.1.22). Catalysed by HTH-type transcriptional regulator, transcriptional repressor of NAD biosynthesis genes: AANUM_0468.
